Cardiolipin Biosynthesis CL(i-13:0/i-20:0/a-17:0/i-22:0)[rac] (PW501745)

Organism: Homo sapiens
Category: Metabolic

Summary
Cardiolipin (CL) is an important component of the inner mitochondrial membrane where it constitutes about 20% of the total lipid composition. It is essential for the optimal function of numerous enzymes that are involved in mitochondrial energy metabolism (Wikipedia). Cardiolipin biosynthesis occurs mainly in the mitochondria, but there also exists an alternative synthesis route for CDP-diacylglycerol that takes place in the endoplasmic reticulum. This second route may supplement this pathway. All membrane-localized enzymes are coloured dark green in the image. First, dihydroxyacetone phosphate (or glycerone phosphate) from glycolysis is used by the cytosolic enzyme glycerol-3-phosphate dehydrogenase [NAD(+)] to synthesize sn-glycerol 3-phosphate. Second, the mitochondrial outer membrane enzyme glycerol-3-phosphate acyltransferase esterifies an acyl-group to the sn-1 position of sn-glycerol 3-phosphate to form 1-acyl-sn-glycerol 3-phosphate (lysophosphatidic acid or LPA). Third, the enzyme 1-acyl-sn-glycerol-3-phosphate acyltransferase converts LPA into phosphatidic acid (PA or 1,2-diacyl-sn-glycerol 3-phosphate) by esterifying an acyl-group to the sn-2 position of the glycerol backbone. PA is then transferred to the inner mitochondrial membrane to continue cardiolipin synthesis. Fourth, magnesium-dependent phosphatidate cytidylyltransferase catalyzes the conversion of PA into CDP-diacylglycerol. Fifth, CDP-diacylglycerol--glycerol-3-phosphate 3-phosphatidyltransferase synthesizes phosphatidylglycerophosphate (PGP). Sixth, phosphatidylglycerophosphatase and protein-tyrosine phosphatase dephosphorylates PGP to form phosphatidylglycerol (PG). Last, cardiolipin synthase catalyzes the synthesis of cardiolipin by transferring a phosphatidyl group from a second CDP-diacylglycerol to PG. It requires a divalent metal cation cofactor.

Reactions among these elements
1. Dihydroxyacetone phosphate + NADH => Glycerol 3-phosphate + NAD; enzyme: Glycerol-3-phosphate dehydrogenase [NAD(+)], cytoplasmic (GPD1)
2. Isotridecanoyl-CoA + Glycerol 3-phosphate => Coenzyme A + LysoPA(i-13:0/0:0); enzyme: Glycerol-3-phosphate acyltransferase (GPAM)
3. LysoPA(i-13:0/0:0) + Isoeicosanoyl-CoA => PA(i-13:0/i-20:0) + Coenzyme A; enzyme: 1-Acyl-sn-glycerol-3-phosphate acyltransferase epsilon (AGPAT5)
4. Cytidine triphosphate + PA(i-13:0/i-20:0) => Pyrophosphate + CDP-DG(i-13:0/i-20:0); enzyme: Phosphatidate cytidylyltransferase 2 (CDS2)
5. CDP-DG(i-13:0/i-20:0) + Glycerol 3-phosphate => PGP(i-13:0/i-20:0) + Cytidine monophosphate; enzyme: CDP-diacylglycerol--glycerol-3-phosphate 3-phosphatidyltransferase, mitochondrial (PGS1)

Proteins
Glycerol-3-phosphate dehydrogenase [NAD(+)], cytoplasmic (GPD1, P21695); 1-Acyl-sn-glycerol-3-phosphate acyltransferase epsilon (AGPAT5, Q9NUQ2); Phosphatidate cytidylyltransferase 2 (CDS2, O95674); CDP-diacylglycerol--glycerol-3-phosphate 3-phosphatidyltransferase, mitochondrial (PGS1, Q32NB8); Phosphatidylglycerophosphatase and protein-tyrosine phosphatase 1 (PTPMT1, Q8WUK0); Cardiolipin synthase (CRLS1, Q9UJA2); Glycerol-3-phosphate acyltransferase

Genes in the diagram
GPAM

Metabolites
CDP-DG(a-17:0/i-22:0); CDP-DG(i-13:0/i-20:0); Coenzyme A; Cytidine monophosphate; Cytidine triphosphate; Dihydroxyacetone phosphate; Glycerol 3-phosphate; Hydrogen Ion; Isoeicosanoyl-CoA; Isotridecanoyl-CoA; LysoPA(i-13:0/0:0); NAD; NADH; PA(i-13:0/i-20:0); PG(16:0/16:0); PGP(i-13:0/i-20:0); Phosphate; Pyrophosphate; Water

References
PMID 16678169, PMID 21173190, PMID 22409430